KBase model GCF_000020945.1: Porphyrin and chlorophyll metabolism
Organism: Coprothermobacter proteolyticus DSM 5265
20 reactions and 3 genes.
The model file names no subsystems; reactions are grouped by the subsystem or pathway that their identifiers have in BiGG, VMH, KEGG or MetaCyc, so a group may be only a fragment of its pathway.

reaction | equation | compartment | EC | gene rule | PMID
ATP:cob(I)yrinic acid-a,c-diamide Cobeta-adenosyltransferase | ATP + H+ + Cob(I)yrinate diamide <=> Triphosphate + Adenosyl cobyrinate diamide | cytosol | 2.5.1.17 | COPRO5265_RS04925 | -
ATP:cobinamide Cobeta-adenosyltransferase | ATP + H+ + Cobinamide <=> Triphosphate + Adenosyl cobinamide | cytosol | 2.5.1.17 | COPRO5265_RS04925 | -
Adenosyl cobinamide kinase | ATP + Adenosyl cobinamide => ADP + H+ + Adenosyl cobinamide phosphate | cytosol | 2.7.1.156 | - | -
Adenosyl cobinamide phosphate guanyltransferase | GTP + Adenosyl cobinamide phosphate => PPi + H+ + Adenosylcobinamide-GDP | cytosol | 2.7.7.62 | - | -
Adenosylcobalamin 5'-phosphate synthase | alpha-Ribazole + Adenosylcobinamide-GDP => H+ + GMP + Calomide | cytosol | 2.7.8.26 | - | -
Nicotinate-nucleotide:dimethylbenzimidazole phospho-D-ribosyltransferase | Nicotinate ribonucleotide + Dimethylbenzimidazole => H+ + Niacin + alpha-Ribazole 5'-phosphate | cytosol | 2.4.2.21 | - | -
alpha-ribazole 5-phosphate phosphatase | H2O + alpha-Ribazole 5'-phosphate => Phosphate + alpha-Ribazole | cytosol | 3.1.3.73 | - | -
Protoporphyrinogen-IX:oxygen oxidoreductase | 6 H2O + 2 Protoporphyrin => 3 O2 + 2 ProtoporphyrinogenIX | cytosol | 1.3.3.4 | - | -
Coproporphyrinogen:oxygen oxidoreductase(decarboxylating) | O2 + 2 H+ + CoproporphyrinogenIII <=> 2 H2O + 2 CO2 + ProtoporphyrinogenIX | cytosol | 1.3.3.3 | COPRO5265_RS05590 | -
protoheme ferro-lyase (protoporphyrin-forming) | Protoporphyrin + Fe2+ => Heme + 2 H+ | cytosol | 4.99.1.1 | - | -
L-Glutamate:tRNA(Glu) ligase (AMP-forming) | ATP + L-Glutamate + tRNA-Glu => PPi + AMP + H+ + L-Glutamyl-tRNA-Glu | cytosol | 6.1.1.17, 6.1.1.24 | COPRO5265_RS02035 | -
L-glutamate-semialdehyde: NADP+ oxidoreductase(L-glutamyl-tRNA(Glu)-forming) | NADPH + H+ + L-Glutamyl-tRNA-Glu => NADP + L-Glutamate1-semialdehyde + tRNA-Glu | cytosol | 1.2.1.70 | - | -
(S)-4-Amino-5-oxopentanoate 4,5-aminomutase | L-Glutamate1-semialdehyde => 5-Aminolevulinate | cytosol | 5.4.3.8 | - | -
5-aminolevulinate hydro-lyase (adding 5-aminolevulinate and cyclizing; porphobilinogen-forming) | 2 5-Aminolevulinate => 2 H2O + H+ + Porphobilinogen | cytosol | 4.2.1.24 | - | -
porphobilinogen:(4-[2-carboxyethyl]-3-[carboxymethyl]pyrrol-2-yl)methyltransferase (hydrolysing) | H2O + 4 Porphobilinogen => 4 NH3 + Hydroxymethylbilane | cytosol | 2.5.1.61, 4.3.1.8 | - | -
Hydroxymethylbilane hydro-lyase(cyclizing) | Hydroxymethylbilane => H2O + UroporphyrinogenIII | cytosol | 4.2.1.75 | - | -
Uroporphyrinogen-III carboxy-lyase | 4 H+ + UroporphyrinogenIII => 4 CO2 + CoproporphyrinogenIII | cytosol | 4.1.1.37 | - | -
S-Adenosyl-L-methionine:uroporphyrin-III C-methyltransferase | 2 S-Adenosyl-L-methionine + UroporphyrinogenIII => 2 S-Adenosyl-homocysteine + H+ + Precorrin 2 | cytosol | 2.1.1.107 | - | -
S-Adenosyl-L-methionine:uroporphyrin-III C-methyltransferase | NAD + Precorrin 2 => NADH + 2 H+ + Sirohydrochlorin | cytosol | 1.3.1.76 | - | -
S-Adenosyl-L-methionine:uroporphyrin-III C-methyltransferase | Sirohydrochlorin + Fe2+ => 2 H+ + Siroheme | cytosol | 4.99.1.4 | - | -

Genes: COPRO5265_RS04925, COPRO5265_RS02035, COPRO5265_RS05590